Cardiolipin Biosynthesis CL(8:0/12:0/i-14:0/23:0) (SMP0227378)

Organism: Homo sapiens
Category: Metabolite Pathway / Metabolic

Description
Cardiolipin (CL) is an important component of the inner mitochondrial membrane where it constitutes about 20% of the total lipid composition. It is essential for the optimal function of numerous enzymes that are involved in mitochondrial energy metabolism (Wikipedia). Cardiolipin biosynthesis occurs mainly in the mitochondria, but there also exists an alternative synthesis route for CDP-diacylglycerol that takes place in the endoplasmic reticulum. This second route may supplement this pathway. All membrane-localized enzymes are coloured dark green in the image. First, dihydroxyacetone phosphate (or glycerone phosphate) from glycolysis is used by the cytosolic enzyme glycerol-3-phosphate dehydrogenase [NAD(+)] to synthesize sn-glycerol 3-phosphate. Second, the mitochondrial outer membrane enzyme glycerol-3-phosphate acyltransferase esterifies an acyl-group to the sn-1 position of sn-glycerol 3-phosphate to form 1-acyl-sn-glycerol 3-phosphate (lysophosphatidic acid or LPA). Third, the enzyme 1-acyl-sn-glycerol-3-phosphate acyltransferase converts LPA into phosphatidic acid (PA or 1,2-diacyl-sn-glycerol 3-phosphate) by esterifying an acyl-group to the sn-2 position of the glycerol backbone. PA is then transferred to the inner mitochondrial membrane to continue cardiolipin synthesis. Fourth, magnesium-dependent phosphatidate cytidylyltransferase catalyzes the conversion of PA into CDP-diacylglycerol. Fifth, CDP-diacylglycerol--glycerol-3-phosphate 3-phosphatidyltransferase synthesizes phosphatidylglycerophosphate (PGP). Sixth, phosphatidylglycerophosphatase and protein-tyrosine phosphatase dephosphorylates PGP to form phosphatidylglycerol (PG). Last, cardiolipin synthase catalyzes the synthesis of cardiolipin by transferring a phosphatidyl group from a second CDP-diacylglycerol to PG. It requires a divalent metal cation cofactor.

Proteins
Glycerol-3-phosphate dehydrogenase [NAD(+)], cytoplasmic (GPD1, P21695); 1-Acyl-sn-glycerol-3-phosphate acyltransferase epsilon (AGPAT5, Q9NUQ2); Phosphatidate cytidylyltransferase 2 (CDS2, O95674); CDP-diacylglycerol--glycerol-3-phosphate 3-phosphatidyltransferase, mitochondrial (PGS1, Q32NB8); Phosphatidylglycerophosphatase and protein-tyrosine phosphatase 1 (PTPMT1, Q8WUK0); Cardiolipin synthase (CRLS1, Q9UJA2); Glycerol-3-phosphate acyltransferase

Genes in the diagram
GPAM

Metabolites
Coenzyme A; Cytidine monophosphate; Cytidine triphosphate; Dihydroxyacetone phosphate; Glycerol 3-phosphate; Hydrogen Ion; Lauroyl-CoA; LysoPA(8:0/0:0); NAD; NADH; Octanoyl-CoA; PA(8:0/12:0); PG(16:0/16:0); Phosphate; Pyrophosphate; Water

Reactions among these elements
1. Dihydroxyacetone phosphate + NADH => Glycerol 3-phosphate + NAD; enzyme: Glycerol-3-phosphate dehydrogenase [NAD(+)], cytoplasmic (GPD1)
2. Octanoyl-CoA + Glycerol 3-phosphate => Coenzyme A + LysoPA(8:0/0:0); enzyme: Glycerol-3-phosphate acyltransferase (GPAM)
3. LysoPA(8:0/0:0) + Lauroyl-CoA => Coenzyme A + PA(8:0/12:0); enzyme: 1-Acyl-sn-glycerol-3-phosphate acyltransferase epsilon

References
PMID 16678169, PMID 21173190, PMID 22409430, PMID 18238778, PMID 16460752, PMID 24549054, PMID 7772607, PMID 14702039, PMID 17974005